One subsystem of AGORA2 Bacillus pumilus ATCC 7061, a genome-scale metabolic model of Bacillus pumilus ATCC 7061, version 2.01: 32 reactions and 46 genes.

1. 6-phospho-beta-glucosidase, EC 3.2.1.86
   H2O + Salicin 6-phosphate => 2-(Hydroxymethyl)phenol + D-Glucose 6-phosphate  (cytosol)
   Genes: g.2139.peg.2720 or g.2139.peg.1386 or g.2139.peg.940 or g.2139.peg.3860 or g.2139.peg.1838 or g.2139.peg.1925 or g.2139.peg.1267

2. alpha-D-Glucose 6-phosphate ketol-isomerase, EC 5.3.1.9
   D-Glucose 6-phosphate <=> beta-D-glucose 6-phosphate  (cytosol)
   Genes: g.2139.peg.221

3. beta-D-Glucose 6-phosphate ketol-isomerase, EC 5.3.1.9
   beta-D-glucose 6-phosphate <=> D-Fructose 6-phosphate  (cytosol)
   Genes: g.2139.peg.221

4. Phosphofructokinase, EC 2.7.1.11
   ATP + D-Fructose 6-phosphate => ADP + D-Fructose 1,6-bisphosphate + H+  (cytosol)
   Genes: 536229.4.3268_22.peg

5. Fructose-Bisphosphate Aldolase, EC 4.1.2.13
   D-Fructose 1,6-bisphosphate <=> Dihydroxyacetone phosphate + Glyceraldehyde 3-phosphate  (cytosol)
   Genes: 536229.4.2184_5.peg

6. Triose-Phosphate Isomerase, EC 5.3.1.1
   Dihydroxyacetone phosphate <=> Glyceraldehyde 3-phosphate  (cytosol)
   Genes: 536229.4.1472_45.peg

7. Glyceraldehyde-3-Phosphate Dehydrogenase, EC 1.2.1.12, 1.2.1.59
   Glyceraldehyde 3-phosphate + NAD+ + phosphate <=> 3-Phospho-D-glyceroyl phosphate + H+ + NADH  (cytosol)
   Genes: 536229.4.1474_11.peg

8. Acylphosphatase, EC 3.6.1.7
   3-Phospho-D-glyceroyl phosphate + H2O => 3-Phospho-D-glycerate + H+ + phosphate  (cytosol)
   Genes: g.2139.peg.767

9. Phosphoglycerate Kinase, EC 2.7.2.3
   3-Phospho-D-glycerate + ATP <=> 3-Phospho-D-glyceroyl phosphate + ADP  (cytosol)
   Genes: 536229.4.1473_30.peg

10. Diphosphoglyceromutase, EC 5.4.2.4
   3-Phospho-D-glyceroyl phosphate <=> 2,3-bisphosphonato-D-glycerate(5-) + H+  (cytosol)
   Genes: g.2139.peg.3919

11. D-Glyceraldehyde-3-phosphate:NADP+ oxidoreductase(phosphorylating), EC 1.2.1.13, 1.2.1.59
   Glyceraldehyde 3-phosphate + NADP+ + phosphate <=> 3-Phospho-D-glyceroyl phosphate + H+ + NADPH  (cytosol)
   Genes: 536229.4.1008_12.peg or 536229.4.2277_12.peg or 536229.4.3254_15.peg

12. Phosphoglycerate Mutase, EC 5.4.2.1, 5.4.2.11, 5.4.2.12
   D-Glycerate 2-phosphate <=> 3-Phospho-D-glycerate  (cytosol)
   Genes: 536229.4.1471_34.peg

13. Fructose-Bisphosphatase, EC 3.1.3.11
   D-Fructose 1,6-bisphosphate + H2O => D-Fructose 6-phosphate + phosphate  (cytosol)
   Genes: 536229.4.2180_10.peg

14. Glucose-6-Phosphate Isomerase, EC 5.3.1.9
   D-Glucose 6-phosphate <=> D-Fructose 6-phosphate  (cytosol)
   Genes: 536229.4.1226_27.peg

15. Phosphoglucomutase, EC 5.4.2.2, 5.4.2.5, 5.4.2.8
   D-Glucose 1-phosphate <=> D-Glucose 6-phosphate  (cytosol)

16. Salicin 6 phosphate glucohydrolase, EC 3.2.1.86
   H2O + Salicin 6-phosphate => 2-(Hydroxymethyl)phenol + beta-D-glucose 6-phosphate  (cytosol)
   Genes: (g.2139.peg.1925 or g.2139.peg.1267 or g.2139.peg.1838 or g.2139.peg.3860 or g.2139.peg.940 or g.2139.peg.2720 or g.2139.peg.1386) or (g.2139.peg.1386 or g.2139.peg.2720 or g.2139.peg.940 or g.2139.peg.1838 or g.2139.peg.3860 or g.2139.peg.1267 or g.2139.peg.1925)

17. Arbutin 6-phosphate glucohydrolase, EC 3.2.1.86
   Arbutin 6-phosphate + H2O => D-Glucose 6-phosphate + Hydroquinone  (cytosol)
   Genes: g.2139.peg.1386 or g.2139.peg.2720 or g.2139.peg.940 or g.2139.peg.1838 or g.2139.peg.3860 or g.2139.peg.1925 or g.2139.peg.1267

18. Arbutin 6-phosphate glucohydrolase, EC 3.2.1.86
   Arbutin 6-phosphate + H2O => beta-D-glucose 6-phosphate + Hydroquinone  (cytosol)
   Genes: (g.2139.peg.940 or g.2139.peg.2720 or g.2139.peg.1386 or g.2139.peg.1267 or g.2139.peg.1925 or g.2139.peg.1838 or g.2139.peg.3860) or (g.2139.peg.940 or g.2139.peg.1386 or g.2139.peg.2720 or g.2139.peg.1925 or g.2139.peg.1267 or g.2139.peg.3860 or g.2139.peg.1838)

19. alcohol dehydrogenase (ethanol), EC 1.1.1.1, 1.1.1.71
   Ethanol + NAD+ <=> Acetaldehyde + H+ + NADH  (cytosol)
   Genes: g.2139.peg.1893 or g.2139.peg.1893

20. Aldehyde Dehydrogenase (Acetaldehyde, NAD), EC 1.2.1.3, 1.2.1.5
   Acetaldehyde + H2O + NAD+ => Acetate + 2 H+ + NADH  (cytosol)
   Genes: g.2139.peg.1364 or g.2139.peg.2976 or g.2139.peg.2118

21. Acetyl Coenzyme A Synthetase, EC 6.2.1.1
   Acetate + ATP + CoA => Acetyl-CoA + AMP + Diphosphate  (cytosol)
   Genes: g.2139.peg.3375

22. pyruvate dehydrogenase (dihydrolipoamide) reversible, EC 2.3.1.12
   S-Acetyldihydrolipoamide + CoA <=> Acetyl-CoA + dihydrolipoamide  (cytosol)
   Genes: g.2139.peg.3646 or (g.2139.peg.1142 or g.2139.peg.3015)

23. pyruvate dehydrogenase (dihydrolipoamide dehydrogenase), EC 1.8.1.4
   dihydrolipoamide + NAD+ => H+ + lipoamide + NADH  (cytosol)
   Genes: g.2139.peg.1506 or (g.2139.peg.3214 or g.2139.peg.3769) or (g.2139.peg.3109 or g.2139.peg.1117)

24. aldehyde dehydrogenase D glyceraldehyde NAD
   D-Glyceraldehyde + H2O + NAD+ => D-glycerate + 2 H+ + NADH  (cytosol)
   Genes: g.2139.peg.1364 or g.2139.peg.2976 or g.2139.peg.2118

25. 6-phospho-beta-glucosidase, EC 3.2.1.86
   6-Phospho-beta-D-glucosyl-(1,4)-D-glucose + H2O => D-Glucose 6-phosphate + D-glucose  (cytosol)
   Genes: (g.2139.peg.3860 or g.2139.peg.1838 or g.2139.peg.1925 or g.2139.peg.1267 or g.2139.peg.1386 or g.2139.peg.2720 or g.2139.peg.940) or (g.2139.peg.2720 or g.2139.peg.1386 or g.2139.peg.940 or g.2139.peg.1838 or g.2139.peg.3860 or g.2139.peg.1267 or g.2139.peg.1925)

26. Hexokinase (D-Glucose:ATP), EC 2.7.1.1, 2.7.1.2
   ATP + D-glucose => ADP + D-Glucose 6-phosphate + H+  (cytosol)
   Genes: 536229.4.peg.3597

27. Enolase, EC 4.2.1.11
   D-Glycerate 2-phosphate <=> H2O + Phosphoenolpyruvate  (cytosol)
   Genes: 536229.4.1470_3.peg

28. Pyruvate Kinase, EC 2.7.1.40
   ADP + H+ + Phosphoenolpyruvate => ATP + Pyruvate  (cytosol)
   Genes: 536229.4.3267_36.peg

29. L-Lactate Dehydrogenase, EC 1.1.1.27
   L-lactate + NAD+ <=> H+ + NADH + Pyruvate  (cytosol)
   Genes: g.2139.peg.2097 or g.2139.peg.2097

30. fructose-1-phosphate kinase, EC 2.7.1.56
   ATP + D-Fructose 1-phosphate => ADP + D-Fructose 1,6-bisphosphate + H+  (cytosol)
   Genes: 536229.4.peg.41 or 536229.4.peg.490

31. ATPD-glucose 6-phosphotransferase, EC 2.7.1.1
   ATP + beta D-glucose => ADP + beta-D-glucose 6-phosphate + H+  (cytosol)
   Genes: g.2139.peg.2616

32. Phosphofructokinase, EC 2.7.1.11
   ATP + D-Tagatose 6-phosphate => ADP + H+ + D-Tagatose 1,6-biphosphate  (cytosol)
   Genes: ((g.2139.peg.3923 or g.2139.peg.3855) and (g.2139.peg.3855 or g.2139.peg.3923)) or g.2139.peg.2373 or g.2139.peg.3093 or g.2139.peg.1730

Subsystem: Glycolysis/gluconeogenesis